miBC2022_Adlercreutzia_agrestimuris_DSM109821-draft (thh32/MiMiC2): L-aspartate degradation II
Organism: an organism or community that the file does not name
8 reactions and 4 genes.

1. (S)-malate:NAD+ oxidoreductase, EC 1.1.1.37
   NAD + L-Malate <=> H+ + NADH + Oxaloacetate  (cytosol)
   Genes: NODE_2_length_567955_cov_523.335866_443780_444694

2. L-Aspartate:2-oxoglutarate aminotransferase, EC 2.6.1.1
   2-Oxoglutarate + L-Aspartate <=> L-Glutamate + Oxaloacetate  (cytosol)
   Genes: NODE_1_length_816679_cov_539.332728_268530_267397

3. L-Phenylalanine:2-oxoglutarate aminotransferase, EC 2.6.1.1, 2.6.1.57, 2.6.1.27
   2-Oxoglutarate + L-Phenylalanine <=> L-Glutamate + Phenylpyruvate  (cytosol)
   Genes: NODE_1_length_816679_cov_539.332728_268530_267397 or NODE_2_length_567955_cov_523.335866_413562_414596 or NODE_4_length_266613_cov_517.360375_189009_187780

4. L-Tyrosine:2-oxoglutarate aminotransferase, EC 2.6.1.1
   2-Oxoglutarate + L-Tyrosine <=> L-Glutamate + p-hydroxyphenylpyruvate  (cytosol)
   Genes: NODE_1_length_816679_cov_539.332728_268530_267397 or NODE_2_length_567955_cov_523.335866_413562_414596

5. L-Cysteine:2-oxoglutarate aminotransferase, EC 2.6.1.1
   2-Oxoglutarate + L-Cysteine <=> L-Glutamate + Mercaptopyruvate  (cytosol)
   Genes: NODE_1_length_816679_cov_539.332728_268530_267397

6. L-Cysteate:2-oxoglutarate aminotransferase, EC 2.6.1.1
   2-Oxoglutarate + L-Cysteate <=> L-Glutamate + 3-Sulfopyruvate  (cytosol)
   Genes: NODE_1_length_816679_cov_539.332728_268530_267397

7. 3-Sulfino-L-alanine:2-oxoglutarate aminotransferase, EC 2.6.1.1
   2-Oxoglutarate + 3-Sulfinoalanine <=> L-Glutamate + 3-Sulfinopyruvate  (cytosol)
   Genes: NODE_1_length_816679_cov_539.332728_268530_267397

8. L-erythro-4-Hydroxyglutamate:2-oxoglutarate aminotransferase, EC 2.6.1.1
   2-Oxoglutarate + (2S,4R)-2-amino-4-hydroxypentanedioate <=> L-Glutamate + (2R)-2-hydroxy-4-oxopentanedioate  (cytosol)
   Genes: NODE_1_length_816679_cov_539.332728_268530_267397